KBase model GCF_000800295.1: D-Glutamine and D-glutamate metabolism
Organism: Parvimonas micra
3 reactions and 3 genes.
The model file names no subsystems; reactions are grouped by the subsystem or pathway that their identifiers have in BiGG, VMH, KEGG or MetaCyc, so a group may be only a fragment of its pathway.

1. UDP-N-acetylmuramate:L-alanine ligase (ADP-forming), EC 6.3.2.8
   ATP + L-Alanine + UDP-MurNAc → ADP + Phosphate + H+ + UDP-N-acetylmuramoyl-L-alanine  (cytosol)
   Genes: NW74_RS03115

2. UDP-N-acetylmuramoyl-L-alanine:D-glutamate ligase(ADP-forming), EC 6.3.2.9
   ATP + D-Glutamate + UDP-N-acetylmuramoyl-L-alanine → ADP + Phosphate + H+ + UDP-N-acetylmuramoyl-L-alanyl-D-glutamate  (cytosol)
   Genes: NW74_RS02265

3. glutamate racemase, EC 5.1.1.3
   L-Glutamate ⇌ D-Glutamate  (cytosol)
   Genes: NW74_RS06340